Organism: Saccharomyces cerevisiae S288C
Source: YMDB

Reactions of these enzymes among the pathway's metabolites:
1. PA(12:0/14:0) + Hydrogen Ion + Cytidine triphosphate => Pyrophosphate + CDP-DG(12:0/14:0); enzyme: Phosphatidate cytidylyltransferase (CDS1), Phosphatidate cytidylyltransferase, mitochondrial (TAM41)
2. CDP-DG(12:0/14:0) + Glycerol 3-phosphate => PGP(16:0/16:0) + Hydrogen Ion + Cytidine monophosphate; enzyme: CDP-diacylglycerol--glycerol-3-phosphate 3-phosphatidyltransferase (PGS1)
3. PGP(16:0/16:0) + water => phosphate + PG(16:0/16:0); enzyme: Phosphatidylglycerophosphatase GEP4, mitochondrial (GEP4)
4. PG(16:0/16:0) + CDP-DG(22:1(9Z)/22:1(9Z)) => Cytidine monophosphate + Hydrogen Ion + CL(12:0/14:0/22:1(9Z)/22:1(9Z)); enzyme: Cardiolipin synthase (CRD1)
5. CL(12:0/14:0/22:1(9Z)/22:1(9Z)) => 1-MLCL(0:0/16:0/16:0/16:0); enzyme: Cld1p (N1P9W4)
6. 2-MLCL(16:0/16:0/16:0/0:0) => CL(12:0/14:0/22:1(9Z)/22:1(9Z)); enzyme: Taz1p (N1NWI7)

Proteins:
Probable 1-acyl-sn-glycerol-3-phosphate acyltransferase (SLC1, YDL052C, P33333); Glycerol-3-phosphate O-acyltransferase 1 (GPT1, YBL011W, P32784); Glycerol-3-phosphate O-acyltransferase 2 (GPT2, YKR067W, P36148); Lysophospholipid acyltransferase (ALE1, YOR175C, Q08548); CDP-diacylglycerol--glycerol-3-phosphate 3-phosphatidyltransferase (PGS1, YCL004W, P25578); Phosphatidate cytidylyltransferase (CDS1, YBR029C, P38221); Cardiolipin synthase (CRD1, YDL142C, Q07560); Lipase 5 (TGL5, YOR081C, Q12043); Lipase 4 (TGL4, YKR089C, P36165); Phosphatidylglycerophosphatase GEP4, mitochondrial (GEP4, YHR100C, P38812); Taz1p (N1NWI7); Cld1p (N1P9W4); Mitochondrial distribution and morphology protein 35 (MDM35, YKL053C-A, O60200); Mitochondrial distribution and morphology protein 10 (MDM10, YAL010C, P18409); Maintenance of mitochondrial morphology protein 1 (MMM1, YLL006W, P41800); Mitochondrial distribution and morphology protein 34 (MDM34, YGL219C, P53083); Phosphatidate cytidylyltransferase, mitochondrial (TAM41, YGR046W, P53230); Protein UPS1, mitochondrial (UPS1, YLR193C, Q05776); Lysophosphatidic acid:oleoyl-CoA acyltransferase 1 (LOA1, YPR139C, Q06508); Mitochondrial distribution and morphology protein 12 (MDM12, YOL009C, Q92328)

Metabolites:
Coenzyme A; Glycerol 3-phosphate; Pyrophosphate; LPA(16:0/0:0); Cytidine triphosphate; Palmityl-CoA; Dihydroxyacetone phosphate; Cytidine monophosphate; NADPH; NADP; hexadec-2-enoyl-CoA; palmitoyl-CoA; hydron; water; phosphate; PA(16:0/16:1(9Z)); CL(12:0/14:0/22:1(9Z)/22:1(9Z)); 1-MLCL(0:0/16:0/16:0/16:0); 2-MLCL(16:0/16:0/16:0/0:0); CDP-DG(12:0/14:0); CDP-DG(22:1(9Z)/22:1(9Z)); PA(12:0/14:0); PGP(16:0/16:0); PG(16:0/16:0); Glycerone phosphate

Pathway: Cardiolipin Biosynthesis CL(12:0/14:0/22:1(9Z)/22:1(9Z)) (PW006350)